reductive acetyl coenzyme A pathway I (homoacetogenic bacteria) in an organism or community that the file does not name
Subsystem of Rectum.out.p_ctg.gfa.seq.fa.len.circular.fa.137 (ParkinsonLab/ChickenGIT_modeling), a genome-scale metabolic model of an organism or community that the file does not name. It holds 3 reactions and 2 genes.

1. Formate:tetrahydrofolate ligase (ADP-forming), EC 6.3.4.3
   ATP + Formate + Tetrahydrofolate → ADP + Phosphate + 10-Formyltetrahydrofolate  (cytosol)
   Genes: Rectum_out_p_ctg_gfa_seq_fa_len_circular_1021264_1019606
   KEGG R00943; MetaNetX MNXR99672

2. 5,10-Methenyltetrahydrofolate 5-hydrolase(decyclizing), EC 3.5.4.9
   H2O + 5-10-Methenyltetrahydrofolate ⇌ H+ + 10-Formyltetrahydrofolate  (cytosol)
   Genes: Rectum_out_p_ctg_gfa_seq_fa_len_circular_1493992_1494828
   KEGG R01655; MetaNetX MNXR101748

3. 5,10-methylenetetrahydrofolate:NADP+ oxidoreductase, EC 1.5.1.5
   NADP + 5-10-Methylenetetrahydrofolate ⇌ NADPH + 5-10-Methenyltetrahydrofolate  (cytosol)
   Genes: Rectum_out_p_ctg_gfa_seq_fa_len_circular_1493992_1494828
   KEGG R01220; MetaNetX MNXR101749

Genes: Rectum_out_p_ctg_gfa_seq_fa_len_circular_1021264_1019606, Rectum_out_p_ctg_gfa_seq_fa_len_circular_1493992_1494828